Beta-alanine metabolism in Salmonella enterica subsp enterica serovar Agona str 50 E 08
Subsystem of AGORA2 Salmonella enterica subsp enterica serovar Agona str 50 E 08, a genome-scale metabolic model of Salmonella enterica subsp enterica serovar Agona str 50 E 08, version 2.01. It holds 8 reactions and 17 genes.

reaction | equation | compartment | EC | gene rule | PMID
ABUTD: Aminobutyraldehyde Dehydrogenase | 4-Aminobutanal + Water + Nicotinamide adenine dinucleotide => 4-Aminobutanoate + 2 proton + Nicotinamide adenine dinucleotide - reduced | cytosol | 1.2.1.-, 1.2.1.19, 1.2.1.3 | (WP_000183988.1 or SA50_RS24070 or WP_000985847.1 or WP_001075642.1 or WP_000153505.1) or SA50_RS10680 or (SA50_RS07550 or WP_000799940.1 or WP_001289141.1) | -
ABUTR: 4-Aminobutyraldehyde:nad[c]+ oxidoreductase | 4-Aminobutanal + Water + Nicotinamide adenine dinucleotide phosphate <=> 4-Aminobutanoate + 2 proton + Nicotinamide adenine dinucleotide phosphate - reduced | cytosol | 1.2.1.3 | WP_000183988.1 or SA50_RS24070 or WP_000985847.1 or WP_001075642.1 or WP_000153505.1 | -
ASP1DC: Aspartate 1-Decarboxylase | L-aspartate + proton => beta-alanine + Carbon dioxide | cytosol | 4.1.1.11, 4.1.1.15 | 1265662.3.470.peg | -
BAMHH: beta-Alanyl-N(pai)-methyl-L-histidine hydrolase | Anserine + Water <=> 3-Methylhistidine + beta-alanine | cytosol | - | WP_000444529.1 | -
CEBALAOR: N-(D-1-carboxyethyl)-beta-alanine:NAD+ oxidoreductase(beta-alanine-forming) | beta-Alanopine + Water + Nicotinamide adenine dinucleotide <=> beta-alanine + proton + Nicotinamide adenine dinucleotide - reduced + Pyruvate | cytosol | - | SA50_RS22030 or WP_000624379.1 | -
NABALAAH: N-Acetyl-beta-alanine amidohydrolase | Water + N-Acetyl-beta-alanine <=> Acetate + beta-alanine | cytosol | - | WP_000271186.1 or SA50_RS27350 | -
BACOAAL: beta-Alanyl-CoA cmmonia-lyase | beta-Alanyl-CoA <=> proton + Ammonium + acryloyl-CoA(4-) | cytosol | - | WP_001230059.1 or SA50_RS19615 | -
BAMPPALDOX: Beta-Aminopropion Aldehyde:NAD+ Oxidoreductase | beta-Aminopropion aldehyde + Water + Nicotinamide adenine dinucleotide => beta-alanine + 2 proton + Nicotinamide adenine dinucleotide - reduced | cytosol | - | WP_001075642.1 or WP_000985847.1 or WP_000153505.1 or WP_000183988.1 or SA50_RS24070 | -

Genes: WP_000183988.1, SA50_RS24070, WP_000985847.1, WP_001075642.1, WP_000153505.1, SA50_RS10680, SA50_RS07550, WP_000799940.1, WP_001289141.1, 1265662.3.470.peg, WP_001230059.1, SA50_RS19615, WP_000444529.1, SA50_RS22030, WP_000624379.1, WP_000271186.1, SA50_RS27350